3,5-dichlorocatechol degradation in an organism or community that the file does not name
Subsystem of TRUNC_050 (petemeng/metagenomics-best-practices), a genome-scale metabolic model of an organism or community that the file does not name. It holds 3 reactions and 1 gene.

1. 3-oxoadipate:NAD+ oxidoreductase (rxn02141_c0), EC 1.3.1.32
   H+ + NADH + Maleylacetate → NAD + 3-Oxoadipate  (cytosol)
   Genes: TRUNC_050__k141_48685_4

2. 3-oxoadipate:NADP+ oxidoreductase (rxn02142_c0), EC 1.3.1.32
   H+ + NADPH + Maleylacetate → NADP + 3-Oxoadipate  (cytosol)
   Genes: TRUNC_050__k141_48685_4

3. maleylacetate reductase (rxn16086_c0), EC 1.3.1.32
   H+ + NADH + 5-Methylmaleylacetate → NAD + 2-Methyl-3-oxoadipate  (cytosol)
   Genes: TRUNC_050__k141_48685_4